One subsystem of AGORA2 Escherichia coli P0301867 1, a genome-scale metabolic model of Escherichia coli P0301867 1, version 2.01: 1143 reactions (part 6 of 6).

reaction | equation | compartment | EC | gene rule | PMID
beta-glucuronidase reaction product export Sb_Y (Intermediate Of M4), periplasmatic | Sb_Y (Intermediate Of M4) [cytosol] => Sb_Y (Intermediate Of M4) [periplasm] | several | - | - | -
Sb_Y (Intermediate Of M4) diffusion extracellular to periplasm | Sb_Y (Intermediate Of M4) [extracellular space] <=> Sb_Y (Intermediate Of M4) [periplasm] | several | - | - | -
SCH 488128 diffusion extracellular to periplasm | SCH 488128 [extracellular space] <=> SCH 488128 [periplasm] | several | - | - | -
Glucuronate transport in via proton symport SCH 488128, periplasmatic | proton [periplasm] + SCH 488128 [periplasm] => proton [cytosol] + SCH 488128 [cytosol] | several | - | - | -
SCH 57871 Glucuronide diffusion extracellular to periplasm | SCH 57871 Glucuronide [extracellular space] <=> SCH 57871 Glucuronide [periplasm] | several | - | - | -
Glucuronate transport in via proton symport SCH 57871 Glucuronide, periplasmatic | proton [periplasm] + SCH 57871 Glucuronide [periplasm] => proton [cytosol] + SCH 57871 Glucuronide [cytosol] | several | - | - | -
beta-glucuronidase reaction product export SCH 57871, periplasmatic | SCH 57871 [cytosol] => SCH 57871 [periplasm] | several | - | - | -
SCH 57871 diffusion extracellular to periplasm | SCH 57871 [extracellular space] <=> SCH 57871 [periplasm] | several | - | - | -
selenite diffusion extracellular to periplasm | selenite [extracellular space] <=> selenite [periplasm] | several | - | - | -
selenate diffusion extracellular to periplasm | selenate [extracellular space] <=> selenate [periplasm] | several | - | - | -
D-serine diffusion extracellular to periplasm | D-serine [extracellular space] <=> D-serine [periplasm] | several | - | - | -
d_Serine transport via proton symport, periplasmatic | proton [periplasm] + D-serine [periplasm] <=> proton [cytosol] + D-serine [cytosol] | several | - | - | -
L-serine diffusion extracellular to periplasm | L-serine [extracellular space] <=> L-serine [periplasm] | several | - | - | -
Major Facilitator (Mfs) Tcdb:2.A.18.8.1, periplasmatic | proton [periplasm] + L-serine [periplasm] => proton [cytosol] + L-serine [cytosol] | several | - | - | -
Major Facilitator (Mfs) Tcdb:2.A.1.44.1, periplasmatic | L-serine [periplasm] <=> L-serine [cytosol] | several | - | - | -
Nw 1689 Acyl Glucuronide diffusion extracellular to periplasm | Nw 1689 Acyl Glucuronide [extracellular space] <=> Nw 1689 Acyl Glucuronide [periplasm] | several | - | - | -
Glucuronate transport in via proton symport Nw 1689 Acyl Glucuronide, periplasmatic | proton [periplasm] + Nw 1689 Acyl Glucuronide [periplasm] => proton [cytosol] + Nw 1689 Acyl Glucuronide [cytosol] | several | - | - | -
beta-glucuronidase reaction product export Nw 1689 (N-Dealkylated Safinamide), periplasmatic | Nw 1689 (N-Dealkylated Safinamide) [cytosol] => Nw 1689 (N-Dealkylated Safinamide) [periplasm] | several | - | - | -
Nw 1689 (N-Dealkylated Safinamide) diffusion extracellular to periplasm | Nw 1689 (N-Dealkylated Safinamide) [extracellular space] <=> Nw 1689 (N-Dealkylated Safinamide) [periplasm] | several | - | - | -
Sulfathiazole Glucuronide diffusion extracellular to periplasm | Sulfathiazole Glucuronide [extracellular space] <=> Sulfathiazole Glucuronide [periplasm] | several | - | - | -
Glucuronate transport in via proton symport Sulfathiazole Glucuronide, periplasmatic | proton [periplasm] + Sulfathiazole Glucuronide [periplasm] => proton [cytosol] + Sulfathiazole Glucuronide [cytosol] | several | - | - | -
beta-glucuronidase reaction product export Sulfathiazole, periplasmatic | Sulfathiazole [cytosol] => Sulfathiazole [periplasm] | several | - | - | -
Sulfathiazole diffusion extracellular to periplasm | Sulfathiazole [extracellular space] <=> Sulfathiazole [periplasm] | several | - | - | -
Siroheme diffusion extracellular to periplasm | Siroheme [extracellular space] <=> Siroheme [periplasm] | several | - | - | -
Siroheme transport via ABC system, periplasmatic | ATP [cytosol] + Water [cytosol] + Siroheme [periplasm] => ADP [cytosol] + proton [cytosol] + hydrogenphosphate [cytosol] + Siroheme [cytosol] | several | - | - | -
simvastatin-acyl-glucuronide diffusion extracellular to periplasm | simvastatin-acyl-glucuronide [extracellular space] <=> simvastatin-acyl-glucuronide [periplasm] | several | - | - | -
Glucuronate transport in via proton symport simvastatin-acyl-glucuronide, periplasmatic | proton [periplasm] + simvastatin-acyl-glucuronide [periplasm] => proton [cytosol] + simvastatin-acyl-glucuronide [cytosol] | several | - | - | -
2-Sulfamoylacetylphenol Glucuronide diffusion extracellular to periplasm | 2-Sulfamoylacetylphenol Glucuronide [extracellular space] <=> 2-Sulfamoylacetylphenol Glucuronide [periplasm] | several | - | - | -
Glucuronate transport in via proton symport 2-Sulfamoylacetylphenol Glucuronide, periplasmatic | proton [periplasm] + 2-Sulfamoylacetylphenol Glucuronide [periplasm] => proton [cytosol] + 2-Sulfamoylacetylphenol Glucuronide [cytosol] | several | - | - | -
beta-glucuronidase reaction product export 2-Sulfamoylacetylphenol, periplasmatic | 2-Sulfamoylacetylphenol [cytosol] => 2-Sulfamoylacetylphenol [periplasm] | several | - | - | -
2-Sulfamoylacetylphenol diffusion extracellular to periplasm | 2-Sulfamoylacetylphenol [extracellular space] <=> 2-Sulfamoylacetylphenol [periplasm] | several | - | - | -
beta-glucuronidase reaction product export simvastatin dihydroxy acid form, periplasmatic | simvastatin dihydroxy acid form [cytosol] => simvastatin dihydroxy acid form [periplasm] | several | - | - | -
simvastatin dihydroxy acid form diffusion extracellular to periplasm | simvastatin dihydroxy acid form [extracellular space] <=> simvastatin dihydroxy acid form [periplasm] | several | - | - | -
SN38 glucuronide diffusion extracellular to periplasm | SN38 glucuronide [extracellular space] <=> SN38 glucuronide [periplasm] | several | - | - | -
Glucuronate transport in via proton symport SN38 glucuronide, periplasmatic | proton [periplasm] + SN38 glucuronide [periplasm] => proton [cytosol] + SN38 glucuronide [cytosol] | several | - | - | -
beta-glucuronidase reaction product export SN-38 (active metabolite of irinotecan), periplasmatic | SN-38 [cytosol] => SN-38 [periplasm] | several | - | - | -
SN-38 diffusion extracellular to periplasm | SN-38 [extracellular space] <=> SN-38 [periplasm] | several | - | - | -
sulfate diffusion extracellular to periplasm | sulfate [extracellular space] <=> sulfate [periplasm] | several | - | - | -
sulfate transport in via proton symport, periplasmatic | proton [periplasm] + sulfate [periplasm] <=> proton [cytosol] + sulfate [cytosol] | several | - | - | -
sulfate transport via ABC system, periplasmatic | ATP [cytosol] + Water [cytosol] + sulfate [periplasm] => ADP [cytosol] + proton [cytosol] + hydrogenphosphate [cytosol] + sulfate [cytosol] | several | 3.6.3.25 | - | -
Spermidine diffusion extracellular to periplasm | Spermidine [extracellular space] <=> Spermidine [periplasm] | several | - | - | -
spermidine transport via ABC system, periplasmatic | ATP [cytosol] + Water [cytosol] + Spermidine [periplasm] => ADP [cytosol] + proton [cytosol] + hydrogenphosphate [cytosol] + Spermidine [cytosol] | several | 3.6.3.31 | - | -
Sulfinpyrazone Glucuronide diffusion extracellular to periplasm | Sulfinpyrazone Glucuronide [extracellular space] <=> Sulfinpyrazone Glucuronide [periplasm] | several | - | - | -
Glucuronate transport in via proton symport Sulfinpyrazone Glucuronide, periplasmatic | proton [periplasm] + Sulfinpyrazone Glucuronide [periplasm] => proton [cytosol] + Sulfinpyrazone Glucuronide [cytosol] | several | - | - | -
Sulfinpyrazone Sulfone Glucuronide diffusion extracellular to periplasm | Sulfinpyrazone Sulfone Glucuronide [extracellular space] <=> Sulfinpyrazone Sulfone Glucuronide [periplasm] | several | - | - | -
Glucuronate transport in via proton symport Sulfinpyrazone Sulfone Glucuronide, periplasmatic | proton [periplasm] + Sulfinpyrazone Sulfone Glucuronide [periplasm] => proton [cytosol] + Sulfinpyrazone Sulfone Glucuronide [cytosol] | several | - | - | -
beta-glucuronidase reaction product export Sulfinpyrazone Sulfone, periplasmatic | Sulfinpyrazone Sulfone [cytosol] => Sulfinpyrazone Sulfone [periplasm] | several | - | - | -
Sulfinpyrazone Sulfone diffusion extracellular to periplasm | Sulfinpyrazone Sulfone [extracellular space] <=> Sulfinpyrazone Sulfone [periplasm] | several | - | - | -
beta-glucuronidase reaction product export Sulfinpyrazone, periplasmatic | Sulfinpyrazone [cytosol] => Sulfinpyrazone [periplasm] | several | - | - | -
Sulfinpyrazone diffusion extracellular to periplasm | Sulfinpyrazone [extracellular space] <=> Sulfinpyrazone [periplasm] | several | - | - | -
Sitagliptin M3 (Ether Glucuronide Conjugate Of A Hydroxylated Derivative) diffusion extracellular to periplasm | Sitagliptin M3 (Ether Glucuronide Conjugate Of A Hydroxylated Derivative) [extracellular space] <=> Sitagliptin M3 (Ether Glucuronide Conjugate Of A Hydroxylated Derivative) [periplasm] | several | - | - | -
Glucuronate transport in via proton symport Sitagliptin M3 (Ether Glucuronide Conjugate Of A Hydroxylated Derivative), periplasm... <Preview truncated at 128 characters> | proton [periplasm] + Sitagliptin M3 (Ether Glucuronide Conjugate Of A Hydroxylated Derivative) [periplasm] => proton [cytosol] + Sitagliptin M3 (Ether Glucuronide Conjugate Of A Hydroxylated Derivative) [cytosol] | several | - | - | -
Sitagliptin M4 (N-Carbomyl Glucuronide Conjugate) diffusion extracellular to periplasm | Sitagliptin M4 (N-Carbomyl Glucuronide Conjugate) [extracellular space] <=> Sitagliptin M4 (N-Carbomyl Glucuronide Conjugate) [periplasm] | several | - | - | -
Glucuronate transport in via proton symport Sitagliptin M4 (N-Carbomyl Glucuronide Conjugate), periplasmatic | proton [periplasm] + Sitagliptin M4 (N-Carbomyl Glucuronide Conjugate) [periplasm] => proton [cytosol] + Sitagliptin M4 (N-Carbomyl Glucuronide Conjugate) [cytosol] | several | - | - | -
beta-glucuronidase reaction product export Sitagliptin, periplasmatic | Sitagliptin [cytosol] => Sitagliptin [periplasm] | several | - | - | -
Sitagliptin diffusion extracellular to periplasm | Sitagliptin [extracellular space] <=> Sitagliptin [periplasm] | several | - | - | -
Sucrose diffusion extracellular to periplasm | Sucrose [extracellular space] <=> Sucrose [periplasm] | several | - | - | -
sucrose transport via PEP:Pyr PTS, periplasmatic | Phosphoenolpyruvate [cytosol] + Sucrose [periplasm] => Pyruvate [cytosol] + Sucrose 6-phosphate [cytosol] | several | - | - | -
sulfoacetate diffusion extracellular to periplasm | sulfoacetate [extracellular space] <=> sulfoacetate [periplasm] | several | - | - | -
sulfoacetate transport via ABC system, periplasmatic | ATP [cytosol] + Water [cytosol] + sulfoacetate [periplasm] => ADP [cytosol] + proton [cytosol] + hydrogenphosphate [cytosol] + sulfoacetate [cytosol] | several | - | - | -
S-4-Hydroxywarfarin Glucuronate diffusion extracellular to periplasm | S-4-Hydroxywarfarin Glucuronate [extracellular space] <=> S-4-Hydroxywarfarin Glucuronate [periplasm] | several | - | - | -
Glucuronate transport in via proton symport S-4-Hydroxywarfarin Glucuronate, periplasmatic | S-4-Hydroxywarfarin Glucuronate [periplasm] + proton [periplasm] => S-4-Hydroxywarfarin Glucuronate [cytosol] + proton [cytosol] | several | - | - | -
beta-glucuronidase reaction product export S-4-Hydroxywarfarin, periplasmatic | S-4-Hydroxywarfarin [cytosol] => S-4-Hydroxywarfarin [periplasm] | several | - | - | -
S-4-Hydroxywarfarin diffusion extracellular to periplasm | S-4-Hydroxywarfarin [extracellular space] <=> S-4-Hydroxywarfarin [periplasm] | several | - | - | -
S-6-Hydroxywarfarin Glucuronate diffusion extracellular to periplasm | S-6-Hydroxywarfarin Glucuronate [extracellular space] <=> S-6-Hydroxywarfarin Glucuronate [periplasm] | several | - | - | -
Glucuronate transport in via proton symport S-6-Hydroxywarfarin Glucuronate, periplasmatic | S-6-Hydroxywarfarin Glucuronate [periplasm] + proton [periplasm] => S-6-Hydroxywarfarin Glucuronate [cytosol] + proton [cytosol] | several | - | - | -
beta-glucuronidase reaction product export S-6-Hydroxywarfarin, periplasmatic | S-6-Hydroxywarfarin [cytosol] => S-6-Hydroxywarfarin [periplasm] | several | - | - | -
S-6-Hydroxywarfarin diffusion extracellular to periplasm | S-6-Hydroxywarfarin [extracellular space] <=> S-6-Hydroxywarfarin [periplasm] | several | - | - | -
D-Tagaturonate diffusion extracellular to periplasm | D-Tagaturonate [extracellular space] <=> D-Tagaturonate [periplasm] | several | - | - | -
D-Tagaturonate transport via ABC system, periplasmatic | ATP [cytosol] + Water [cytosol] + D-Tagaturonate [periplasm] => ADP [cytosol] + proton [cytosol] + hydrogenphosphate [cytosol] + D-Tagaturonate [cytosol] | several | - | - | -
N-(2-Methyl-3-Chlorophenyl)-Anthranilic Acid diffusion extracellular to periplasm | N-(2-Methyl-3-Chlorophenyl)-Anthranilic Acid [extracellular space] <=> N-(2-Methyl-3-Chlorophenyl)-Anthranilic Acid [periplasm] | several | - | - | -
Glucuronate transport in via proton symport N-(2-Methyl-3-Chlorophenyl)-Anthranilic Acid, periplasmatic | proton [periplasm] + N-(2-Methyl-3-Chlorophenyl)-Anthranilic Acid [periplasm] => proton [cytosol] + N-(2-Methyl-3-Chlorophenyl)-Anthranilic Acid [cytosol] | several | - | - | -
Taurine diffusion extracellular to periplasm | Taurine [extracellular space] <=> Taurine [periplasm] | several | - | - | -
taurine transport via ABC system, periplasmatic | ATP [cytosol] + Water [cytosol] + Taurine [periplasm] => ADP [cytosol] + proton [cytosol] + hydrogenphosphate [cytosol] + Taurine [cytosol] | several | 3.6.3.36 | - | -
Troglitazone Glucuronide diffusion extracellular to periplasm | Troglitazone Glucuronide [extracellular space] <=> Troglitazone Glucuronide [periplasm] | several | - | - | -
Glucuronate transport in via proton symport Troglitazone Glucuronide, periplasmatic | proton [periplasm] + Troglitazone Glucuronide [periplasm] => proton [cytosol] + Troglitazone Glucuronide [cytosol] | several | - | - | -
beta-glucuronidase reaction product export Troglitazone, periplasmatic | Troglitazone [cytosol] => Troglitazone [periplasm] | several | - | - | -
Troglitazone diffusion extracellular to periplasm | Troglitazone [extracellular space] <=> Troglitazone [periplasm] | several | - | - | -
Tetrahydrofolate secretion, periplasmatic | 5,6,7,8-Tetrahydrofolate [cytosol] => 5,6,7,8-Tetrahydrofolate [periplasm] | several | - | - | -
5,6,7,8-Tetrahydrofolate diffusion extracellular to periplasm | 5,6,7,8-Tetrahydrofolate [extracellular space] <=> 5,6,7,8-Tetrahydrofolate [periplasm] | several | - | - | -
Thiamin diffusion extracellular to periplasm | Thiamin [extracellular space] <=> Thiamin [periplasm] | several | - | - | -
thiamine transport via ABC system, periplasmatic | ATP [cytosol] + Water [cytosol] + Thiamin [periplasm] => ADP [cytosol] + proton [cytosol] + hydrogenphosphate [cytosol] + Thiamin [cytosol] | several | - | - | -
Thiamine export via diffusion, periplasmatic | Thiamin [cytosol] => Thiamin [periplasm] | several | - | - | -
L-threonine diffusion extracellular to periplasm | L-threonine [extracellular space] <=> L-threonine [periplasm] | several | - | - | -
L-threonine reversible transport via proton symport, periplasmatic | proton [periplasm] + L-threonine [periplasm] <=> proton [cytosol] + L-threonine [cytosol] | several | - | - | -
beta-glucuronidase reaction product export thiomethyl-sulphoxide-conjugate-acetaminophen, periplasmatic | thiomethyl-sulphoxide-conjugate-acetaminophen [cytosol] => thiomethyl-sulphoxide-conjugate-acetaminophen [periplasm] | several | - | - | -
thiomethyl-sulphoxide-conjugate-acetaminophen diffusion extracellular to periplasm | thiomethyl-sulphoxide-conjugate-acetaminophen [extracellular space] <=> thiomethyl-sulphoxide-conjugate-acetaminophen [periplasm] | several | - | - | -
Thymidine diffusion extracellular to periplasm | Thymidine [extracellular space] <=> Thymidine [periplasm] | several | - | - | -
Thymidine Transport in via Proton Symport Reversible, periplasmatic | proton [periplasm] + Thymidine [periplasm] <=> proton [cytosol] + Thymidine [cytosol] | several | - | - | -
Thymidine Transport in via Sodium Symport, periplasmatic | Sodium [periplasm] + Thymidine [periplasm] => Sodium [cytosol] + Thymidine [cytosol] | several | - | - | -
beta-glucuronidase reaction product export Tolfenamic Acid 1A, periplasmatic | Tolfenamic Acid 1A [cytosol] => Tolfenamic Acid 1A [periplasm] | several | - | - | -
Tolfenamic Acid 1A diffusion extracellular to periplasm | Tolfenamic Acid 1A [extracellular space] <=> Tolfenamic Acid 1A [periplasm] | several | - | - | -
beta-glucuronidase reaction product export Tolfenamic Acid 1B, periplasmatic | Tolfenamic Acid 1B [cytosol] => Tolfenamic Acid 1B [periplasm] | several | - | - | -
Tolfenamic Acid 1B diffusion extracellular to periplasm | Tolfenamic Acid 1B [extracellular space] <=> Tolfenamic Acid 1B [periplasm] | several | - | - | -
beta-glucuronidase reaction product export Tolfenamic Acid 1X, periplasmatic | Tolfenamic Acid 1X [cytosol] => Tolfenamic Acid 1X [periplasm] | several | - | - | -
Tolfenamic Acid 1X diffusion extracellular to periplasm | Tolfenamic Acid 1X [extracellular space] <=> Tolfenamic Acid 1X [periplasm] | several | - | - | -
beta-glucuronidase reaction product export Tolfenamic Acid 2A, periplasmatic | Tolfenamic Acid 2A [cytosol] => Tolfenamic Acid 2A [periplasm] | several | - | - | -
Tolfenamic Acid 2A diffusion extracellular to periplasm | Tolfenamic Acid 2A [extracellular space] <=> Tolfenamic Acid 2A [periplasm] | several | - | - | -
beta-glucuronidase reaction product export Tolfenamic Acid 2, periplasmatic | Tolfenamic Acid 2 [cytosol] => Tolfenamic Acid 2 [periplasm] | several | - | - | -
Tolfenamic Acid 2 diffusion extracellular to periplasm | Tolfenamic Acid 2 [extracellular space] <=> Tolfenamic Acid 2 [periplasm] | several | - | - | -
beta-glucuronidase reaction product export Tolfenamic Acid 3, periplasmatic | Tolfenamic Acid 3 [cytosol] => Tolfenamic Acid 3 [periplasm] | several | - | - | -
Tolfenamic Acid 3 diffusion extracellular to periplasm | Tolfenamic Acid 3 [extracellular space] <=> Tolfenamic Acid 3 [periplasm] | several | - | - | -
beta-glucuronidase reaction product export Tolfenamic Acid 4, periplasmatic | Tolfenamic Acid 4 [cytosol] => Tolfenamic Acid 4 [periplasm] | several | - | - | -
Tolfenamic Acid 4 diffusion extracellular to periplasm | Tolfenamic Acid 4 [extracellular space] <=> Tolfenamic Acid 4 [periplasm] | several | - | - | -
N-(2-Hydroxymethyl-3-Chlorophenyl)-Anthranilic Acid  diffusion extracellular to periplasm | N-(2-Hydroxymethyl-3-Chlorophenyl)-Anthranilic Acid [extracellular space] <=> N-(2-Hydroxymethyl-3-Chlorophenyl)-Anthranilic Acid [periplasm] | several | - | - | -
Glucuronate transport in via proton symport N-(2-Hydroxymethyl-3-Chlorophenyl)-Anthranilic Acid, periplasmatic | proton [periplasm] + N-(2-Hydroxymethyl-3-Chlorophenyl)-Anthranilic Acid [periplasm] => proton [cytosol] + N-(2-Hydroxymethyl-3-Chlorophenyl)-Anthranilic Acid [cytosol] | several | - | - | -
N-(2-Hydroxymethyl-3-Chloro-4-Hydroxyphenyl)-Anthranilic Acid  diffusion extracellular to periplasm | N-(2-Hydroxymethyl-3-Chloro-4-Hydroxyphenyl)-Anthranilic Acid [extracellular space] <=> N-(2-Hydroxymethyl-3-Chloro-4-Hydroxyphenyl)-Anthranilic Acid [periplasm] | several | - | - | -
Glucuronate transport in via proton symport N-(2-Hydroxymethyl-3-Chloro-4-Hydroxyphenyl)-Anthranilic Acid, periplasmatic | proton [periplasm] + N-(2-Hydroxymethyl-3-Chloro-4-Hydroxyphenyl)-Anthranilic Acid [periplasm] => proton [cytosol] + N-(2-Hydroxymethyl-3-Chloro-4-Hydroxyphenyl)-Anthranilic Acid [cytosol] | several | - | - | -
N-(2-Formyl-3-Chlorophenyl) Anthranilic Acid  diffusion extracellular to periplasm | N-(2-Formyl-3-Chlorophenyl) Anthranilic Acid [extracellular space] <=> N-(2-Formyl-3-Chlorophenyl) Anthranilic Acid [periplasm] | several | - | - | -
Glucuronate transport in via proton symport N-(2-Formyl-3-Chlorophenyl) Anthranilic Acid, periplasmatic | proton [periplasm] + N-(2-Formyl-3-Chlorophenyl) Anthranilic Acid [periplasm] => proton [cytosol] + N-(2-Formyl-3-Chlorophenyl) Anthranilic Acid [cytosol] | several | - | - | -
Tolfenamic Acid M4A diffusion extracellular to periplasm | Tolfenamic Acid M4A [extracellular space] <=> Tolfenamic Acid M4A [periplasm] | several | - | - | -
Glucuronate transport in via proton symport Tolfenamic Acid M4A, periplasmatic | proton [periplasm] + Tolfenamic Acid M4A [periplasm] => proton [cytosol] + Tolfenamic Acid M4A [cytosol] | several | - | - | -
N-(2-Methyl-3- Chloro-4-Hydroxyphenyl)-Anthranilic Acid  diffusion extracellular to periplasm | N-(2-Methyl-3- Chloro-4-Hydroxyphenyl)-Anthranilic Acid [extracellular space] <=> N-(2-Methyl-3- Chloro-4-Hydroxyphenyl)-Anthranilic Acid [periplasm] | several | - | - | -
Glucuronate transport in via proton symport N-(2-Methyl-3- Chloro-4-Hydroxyphenyl)-Anthranilic Acid, periplasmatic | proton [periplasm] + N-(2-Methyl-3- Chloro-4-Hydroxyphenyl)-Anthranilic Acid [periplasm] => proton [cytosol] + N-(2-Methyl-3- Chloro-4-Hydroxyphenyl)-Anthranilic Acid [cytosol] | several | - | - | -
Tolfenamic Acid M5A diffusion extracellular to periplasm | Tolfenamic Acid M5A [extracellular space] <=> Tolfenamic Acid M5A [periplasm] | several | - | - | -
Glucuronate transport in via proton symport Tolfenamic Acid M5A, periplasmatic | proton [periplasm] + Tolfenamic Acid M5A [periplasm] => proton [cytosol] + Tolfenamic Acid M5A [cytosol] | several | - | - | -
Tolfenamic Acid M5B diffusion extracellular to periplasm | Tolfenamic Acid M5B [extracellular space] <=> Tolfenamic Acid M5B [periplasm] | several | - | - | -
Glucuronate transport in via proton symport Tolfenamic Acid M5B, periplasmatic | proton [periplasm] + Tolfenamic Acid M5B [periplasm] => proton [cytosol] + Tolfenamic Acid M5B [cytosol] | several | - | - | -
N-(2-Methyl-3-Chloro-5-Hydroxyphenyl)-Anthranilic Acid  diffusion extracellular to periplasm | N-(2-Methyl-3-Chloro-5-Hydroxyphenyl)-Anthranilic Acid [extracellular space] <=> N-(2-Methyl-3-Chloro-5-Hydroxyphenyl)-Anthranilic Acid [periplasm] | several | - | - | -
Glucuronate transport in via proton symport N-(2-Methyl-3-Chloro-5-Hydroxyphenyl)-Anthranilic Acid, periplasmatic | proton [periplasm] + N-(2-Methyl-3-Chloro-5-Hydroxyphenyl)-Anthranilic Acid [periplasm] => proton [cytosol] + N-(2-Methyl-3-Chloro-5-Hydroxyphenyl)-Anthranilic Acid [cytosol] | several | - | - | -
beta-glucuronidase reaction product export N-(2-Methyl-3-Chloro-5-Hydroxyphenyl)-Anthranilic Acid, periplasmatic | N-(2-Methyl-3-Chloro-5-Hydroxyphenyl)-Anthranilic Acid [cytosol] => N-(2-Methyl-3-Chloro-5-Hydroxyphenyl)-Anthranilic Acid [periplasm] | several | - | - | -
N-(2-Carboxy-3-Chlorophenyl)-Anthranilic Acid  diffusion extracellular to periplasm | N-(2-Carboxy-3-Chlorophenyl)-Anthranilic Acid [extracellular space] <=> N-(2-Carboxy-3-Chlorophenyl)-Anthranilic Acid [periplasm] | several | - | - | -
Glucuronate transport in via proton symport N-(2-Carboxy-3-Chlorophenyl)-Anthranilic Acid, periplasmatic | proton [periplasm] + N-(2-Carboxy-3-Chlorophenyl)-Anthranilic Acid [periplasm] => proton [cytosol] + N-(2-Carboxy-3-Chlorophenyl)-Anthranilic Acid [cytosol] | several | - | - | -
N-(2-Methyl-3-Chloro-4-Metoxyphenyl)-Anthranilic Acid  diffusion extracellular to periplasm | N-(2-Methyl-3-Chloro-4-Metoxyphenyl)-Anthranilic Acid [extracellular space] <=> N-(2-Methyl-3-Chloro-4-Metoxyphenyl)-Anthranilic Acid [periplasm] | several | - | - | -
Glucuronate transport in via proton symport N-(2-Methyl-3-Chloro-4-Metoxyphenyl)-Anthranilic Acid, periplasmatic | proton [periplasm] + N-(2-Methyl-3-Chloro-4-Metoxyphenyl)-Anthranilic Acid [periplasm] => proton [cytosol] + N-(2-Methyl-3-Chloro-4-Metoxyphenyl)-Anthranilic Acid [cytosol] | several | - | - | -
beta-glucuronidase reaction product export Tolfenamic Acid, periplasmatic | Tolfenamic Acid [cytosol] => Tolfenamic Acid [periplasm] | several | - | - | -
Tolfenamic Acid diffusion extracellular to periplasm | Tolfenamic Acid [extracellular space] <=> Tolfenamic Acid [periplasm] | several | - | - | -
Telmisartan Glucuronide diffusion extracellular to periplasm | Telmisartan Glucuronide [extracellular space] <=> Telmisartan Glucuronide [periplasm] | several | - | - | -
Glucuronate transport in via proton symport Telmisartan Glucuronide, periplasmatic | proton [periplasm] + Telmisartan Glucuronide [periplasm] => proton [cytosol] + Telmisartan Glucuronide [cytosol] | several | - | - | -
beta-glucuronidase reaction product export Telmisartan, periplasmatic | Telmisartan [cytosol] => Telmisartan [periplasm] | several | - | - | -
Telmisartan diffusion extracellular to periplasm | Telmisartan [extracellular space] <=> Telmisartan [periplasm] | several | - | - | -
beta-glucuronidase reaction product export thiomethyl-conjugate-acetaminophen, periplasmatic | thiomethyl-conjugate-acetaminophen [cytosol] => thiomethyl-conjugate-acetaminophen [periplasm] | several | - | - | -
thiomethyl-conjugate-acetaminophen diffusion extracellular to periplasm | thiomethyl-conjugate-acetaminophen [extracellular space] <=> thiomethyl-conjugate-acetaminophen [periplasm] | several | - | - | -
Trimethylamine N-oxide diffusion extracellular to periplasm | Trimethylamine N-oxide [extracellular space] <=> Trimethylamine N-oxide [periplasm] | several | - | - | -
trimethylamine diffusion extracellular to periplasm | trimethylamine [extracellular space] <=> trimethylamine [periplasm] | several | - | - | -
Tolcapone N-Acetyl Amino Glucuronide diffusion extracellular to periplasm | Tolcapone N-Acetyl Amino Glucuronide [extracellular space] <=> Tolcapone N-Acetyl Amino Glucuronide [periplasm] | several | - | - | -
Glucuronate transport in via proton symport Tolcapone N-Acetyl Amino Glucuronide, periplasmatic | proton [periplasm] + Tolcapone N-Acetyl Amino Glucuronide [periplasm] => proton [cytosol] + Tolcapone N-Acetyl Amino Glucuronide [cytosol] | several | - | - | -
beta-glucuronidase reaction product export Tolcapone N-Acetyl Amino Metabolite, periplasmatic | Tolcapone N-Acetyl Amino Metabolite [cytosol] => Tolcapone N-Acetyl Amino Metabolite [periplasm] | several | - | - | -
Tolcapone N-Acetyl Amino Metabolite diffusion extracellular to periplasm | Tolcapone N-Acetyl Amino Metabolite [extracellular space] <=> Tolcapone N-Acetyl Amino Metabolite [periplasm] | several | - | - | -
Tolcapone Amine Glucuronide diffusion extracellular to periplasm | Tolcapone Amine Glucuronide [extracellular space] <=> Tolcapone Amine Glucuronide [periplasm] | several | - | - | -
Glucuronate transport in via proton symport Tolcapone Amine Glucuronide, periplasmatic | proton [periplasm] + Tolcapone Amine Glucuronide [periplasm] => proton [cytosol] + Tolcapone Amine Glucuronide [cytosol] | several | - | - | -
beta-glucuronidase reaction product export Tolcapone Amine Derivative, periplasmatic | Tolcapone Amine Derivative [cytosol] => Tolcapone Amine Derivative [periplasm] | several | - | - | -
Tolcapone Amine Derivative diffusion extracellular to periplasm | Tolcapone Amine Derivative [extracellular space] <=> Tolcapone Amine Derivative [periplasm] | several | - | - | -
Tolcapone 3-Beta-D-Glucuronide diffusion extracellular to periplasm | Tolcapone 3-Beta-D-Glucuronide [extracellular space] <=> Tolcapone 3-Beta-D-Glucuronide [periplasm] | several | - | - | -
Glucuronate transport in via proton symport Tolcapone 3-Beta-D-Glucuronide, periplasmatic | proton [periplasm] + Tolcapone 3-Beta-D-Glucuronide [periplasm] => proton [cytosol] + Tolcapone 3-Beta-D-Glucuronide [cytosol] | several | - | - | -
beta-glucuronidase reaction product export Tolcapone?Ñ?è, periplasmatic | Tolcapone [cytosol] => Tolcapone [periplasm] | several | - | - | -
Tolcapone?Ñ?è diffusion extracellular to periplasm | Tolcapone [extracellular space] <=> Tolcapone [periplasm] | several | - | - | -
beta-glucuronidase reaction product export Tempol Hydroxylamine, periplasmatic | Tempol Hydroxylamine [cytosol] => Tempol Hydroxylamine [periplasm] | several | - | - | -
Tempol Hydroxylamine diffusion extracellular to periplasm | Tempol Hydroxylamine [extracellular space] <=> Tempol Hydroxylamine [periplasm] | several | - | - | -
Tempol 1-O-Glucuronide And 4-O-Glucoside diffusion extracellular to periplasm | Tempol 1-O-Glucuronide And 4-O-Glucoside [extracellular space] <=> Tempol 1-O-Glucuronide And 4-O-Glucoside [periplasm] | several | - | - | -
Glucuronate transport in via proton symport Tempol 1-O-Glucuronide And 4-O-Glucoside, periplasmatic | proton [periplasm] + Tempol 1-O-Glucuronide And 4-O-Glucoside [periplasm] => proton [cytosol] + Tempol 1-O-Glucuronide And 4-O-Glucoside [cytosol] | several | - | - | -
Tempol 4-O-Glucuronide diffusion extracellular to periplasm | Tempol 4-O-Glucuronide [extracellular space] <=> Tempol 4-O-Glucuronide [periplasm] | several | - | - | -
Glucuronate transport in via proton symport Tempol 4-O-Glucuronide, periplasmatic | proton [periplasm] + Tempol 4-O-Glucuronide [periplasm] => proton [cytosol] + Tempol 4-O-Glucuronide [cytosol] | several | - | - | -
beta-glucuronidase reaction product export Tempol 4-O-Glucoside, periplasmatic | Tempol 4-O-Glucoside [cytosol] => Tempol 4-O-Glucoside [periplasm] | several | - | - | -
Tempol 4-O-Glucoside diffusion extracellular to periplasm | Tempol 4-O-Glucoside [extracellular space] <=> Tempol 4-O-Glucoside [periplasm] | several | - | - | -
Trehalose diffusion extracellular to periplasm | Trehalose [extracellular space] <=> Trehalose [periplasm] | several | - | - | -
trehalose transport via PEP:Pyr PTS, periplasmatic | Phosphoenolpyruvate [cytosol] + Trehalose [periplasm] => Pyruvate [cytosol] + alpha,alpha-Trehalose 6-phosphate [cytosol] | several | 2.7.1.69 | - | -
L-tryptophan diffusion extracellular to periplasm | L-tryptophan [extracellular space] <=> L-tryptophan [periplasm] | several | - | - | -
L-tryptophan reversible transport via proton symport, periplasmatic | proton [periplasm] + L-tryptophan [periplasm] <=> proton [cytosol] + L-tryptophan [cytosol] | several | - | - | -
thiomethyl-sulphoxide-acetaminophen-glucuronide diffusion extracellular to periplasm | thiomethyl-sulphoxide-acetaminophen-glucuronide [extracellular space] <=> thiomethyl-sulphoxide-acetaminophen-glucuronide [periplasm] | several | - | - | -
Glucuronate transport in via proton symport thiomethyl-sulphoxide-acetaminophen-glucuronide, periplasmatic | proton [periplasm] + thiomethyl-sulphoxide-acetaminophen-glucuronide [periplasm] => proton [cytosol] + thiomethyl-sulphoxide-acetaminophen-glucuronide [cytosol] | several | - | - | -
thiosulfate(2-) diffusion extracellular to periplasm | thiosulfate(2-) [extracellular space] <=> thiosulfate(2-) [periplasm] | several | - | - | -
thiosulfate transport via ABC system, periplasmatic | ATP [cytosol] + Water [cytosol] + thiosulfate(2-) [periplasm] => ADP [cytosol] + proton [cytosol] + hydrogenphosphate [cytosol] + thiosulfate(2-) [cytosol] | several | 3.6.3.25 | - | -
tetradecanoate (n-C14:0) diffusion extracellular to periplasm | tetradecanoate (n-C14:0) [extracellular space] <=> tetradecanoate (n-C14:0) [periplasm] | several | - | - | -
Tetradecanoate transport via proton symport, periplasmatic | proton [periplasm] + tetradecanoate (n-C14:0) [periplasm] => proton [cytosol] + tetradecanoate (n-C14:0) [cytosol] | several | - | - | -
L-tyrosine diffusion extracellular to periplasm | L-tyrosine [extracellular space] <=> L-tyrosine [periplasm] | several | - | - | -
L-tyrosine reversible transport via proton symport, periplasmatic | proton [periplasm] + L-tyrosine [periplasm] <=> proton [cytosol] + L-tyrosine [cytosol] | several | - | - | -
uracil diffusion extracellular to periplasm | uracil [extracellular space] <=> uracil [periplasm] | several | - | - | -
uracil transport in via proton symport, periplasmatic | proton [periplasm] + uracil [periplasm] => proton [cytosol] + uracil [cytosol] | several | - | - | -
Uridine diffusion extracellular to periplasm | Uridine [extracellular space] <=> Uridine [periplasm] | several | - | - | -
Uridine Transport in via Proton Symport Reversible, periplasmatic | proton [periplasm] + Uridine [periplasm] <=> proton [cytosol] + Uridine [cytosol] | several | - | - | -
Uridine Transport in via Sodium Symport, periplasmatic | Sodium [periplasm] + Uridine [periplasm] => Sodium [cytosol] + Uridine [cytosol] | several | - | - | -
L-valine diffusion extracellular to periplasm | L-valine [extracellular space] <=> L-valine [periplasm] | several | - | - | -
L-valine transport via ABC system, periplasmatic | ATP [cytosol] + Water [cytosol] + L-valine [periplasm] => ADP [cytosol] + proton [cytosol] + hydrogenphosphate [cytosol] + L-valine [cytosol] | several | - | - | -
L-valine reversible transport via proton symport, periplasmatic | proton [periplasm] + L-valine [periplasm] <=> proton [cytosol] + L-valine [cytosol] | several | - | - | -
Xanthine diffusion extracellular to periplasm | Xanthine [extracellular space] <=> Xanthine [periplasm] | several | - | - | -
xanthine transport in via proton symport, periplasmatic | proton [periplasm] + Xanthine [periplasm] => proton [cytosol] + Xanthine [cytosol] | several | - | - | -
aldehydo-D-xylose diffusion extracellular to periplasm | aldehydo-D-xylose [extracellular space] <=> aldehydo-D-xylose [periplasm] | several | - | - | -
D-xylose transport via ABC system, periplasmatic | ATP [cytosol] + Water [cytosol] + aldehydo-D-xylose [periplasm] => ADP [cytosol] + proton [cytosol] + hydrogenphosphate [cytosol] + aldehydo-D-xylose [cytosol] | several | - | - | -
D-Xylose Reversible Transport, periplasmatic | aldehydo-D-xylose [periplasm] <=> aldehydo-D-xylose [cytosol] | several | - | - | -
Zinc diffusion extracellular to periplasm | Zinc [extracellular space] <=> Zinc [periplasm] | several | - | - | -
zinc transport via ABC system, periplasmatic | ATP [cytosol] + Water [cytosol] + Zinc [periplasm] => ADP [cytosol] + proton [cytosol] + hydrogenphosphate [cytosol] + Zinc [cytosol] | several | 3.6.3.5 | - | -

Subsystem: Transport, periplasmatic